A KEGG organism pathway
Organism: Dolichospermum sp. UKL201 (Prokaryotes > Bacteria > Cyanobacteriota > Dolichospermum)
Derived from the reference map by orthology, which does not show that the pathway is active here.
Only part of this genome's gene assignments is listed here.

Genes
htpG (HEP80_15975): molecular chaperone HtpG [K04079]

The pathway described above: Protein processing in endoplasmic reticulum - Dolichospermum sp. UKL201
KEGG pathway doz04141
Class: Genetic Information Processing > Folding, sorting and degradation

The endoplasmic reticulum (ER) is a subcellular organelle where proteins are folded with the help of lumenal chaperones. Newly synthesized peptides enter the ER via the sec61 pore and are glycosylated. Correctly folded proteins are packaged into transport vesicles that shuttle them to the Golgi complex. Misfolded proteins are retained within the ER lumen in complex with molecular chaperones. Proteins that are terminally misfolded bind to BiP and are directed toward degradation through the proteasome in a process called ER-associated degradation (ERAD). Accumulation of misfolded proteins in the ER causes ER stress and activates a signaling pathway called the unfolded protein response (UPR). In certain severe situations, however, the protective mechanisms activated by the UPR are not sufficient to restore normal ER function and cells die by apoptosis.
